AGORA 1.03 Bifidobacterium longum infantis 157F-NC: Purine synthesis
Organism: Bifidobacterium longum infantis 157F-NC
12 reactions and 10 genes.

1. adenylsuccinate lyase (ADSL1r), EC 4.3.2.2
   N6-(1,2-Dicarboxyethyl)-AMP <=> AMP + Fumarate  (cytosol)
   Genes: 565040.3.peg.1546

2. adenylosuccinate lyase (ADSL2r), EC 4.3.2.2
   (S)-2-[5-Amino-1-(5-phospho-D-ribosyl)imidazole-4-carboxamido]succinate <=> 5-Amino-1-(5-Phospho-D-ribosyl)imidazole-4-carboxamide + Fumarate  (cytosol)
   Genes: 565040.3.peg.1546

3. Phosphoribosylaminoimidazolecarboxamide Formyltransferase (AICART), EC 2.1.2.3
   10-Formyltetrahydrofolate + 5-Amino-1-(5-Phospho-D-ribosyl)imidazole-4-carboxamide <=> 5-Formamido-1-(5-phospho-D-ribosyl)imidazole-4-carboxamide + 5,6,7,8-Tetrahydrofolate  (cytosol)
   Genes: 565040.3.peg.1043

4. IMP Cyclohydrolase (IMPC), EC 2.1.2.3, 3.5.4.10
   H2O + IMP <=> 5-Formamido-1-(5-phospho-D-ribosyl)imidazole-4-carboxamide  (cytosol)
   Genes: 565040.3.peg.1043

5. Glutamine Phosphoribosyldiphosphate Amidotransferase (GLUPRT), EC 2.4.2.14
   L-glutamine + H2O + 5-Phospho-alpha-D-ribose 1-diphosphate => L-glutamate(1-) + Diphosphate + 5-Phospho-beta-D-ribosylamine  (cytosol)
   Genes: 565040.3.peg.523

6. phosphoribosylglycinamide synthetase (PRAGS)
   ATP + Glycine + 5-Phospho-beta-D-ribosylamine => ADP + N1-(5-Phospho-D-ribosyl)glycinamide + H+ + phosphate  (cytosol)
   Genes: 565040.3.peg.521

7. phosphoribosylglycinamide formyltransferase, irreversible (GARFTi)
   10-Formyltetrahydrofolate + N1-(5-Phospho-D-ribosyl)glycinamide => N2-Formyl-N1-(5-phospho-D-ribosyl)glycinamide + H+ + 5,6,7,8-Tetrahydrofolate  (cytosol)
   Genes: 565040.3.peg.541

8. Phosphoribosylformylglycinamidine Synthase (PRFGS), EC 6.3.5.3
   ATP + N2-Formyl-N1-(5-phospho-D-ribosyl)glycinamide + L-glutamine + H2O => ADP + 2-(Formamido)-N1-(5-phospho-D-ribosyl)acetamidine + L-glutamate(1-) + H+ + phosphate  (cytosol)
   Genes: 565040.3.peg.538

9. phosphoribosylaminoimidazole synthase (PRAIS), EC 6.3.3.1
   ATP + 2-(Formamido)-N1-(5-phospho-D-ribosyl)acetamidine => ADP + 5-amino-1-(5-phospho-D-ribosyl)imidazole + 2 H+ + phosphate  (cytosol)
   Genes: 565040.3.peg.522

10. Phosphoribosylaminoimidazole carboxylase (AIRC4)
   5-amino-1-(5-phospho-D-ribosyl)imidazole + ATP + Bicarbonate => 5-amino-1-(5-phospho-D-ribosyl)imidazole-4-carboxylate + ADP + H+ + phosphate  (cytosol)
   Genes: 565040.3.peg.514 and 565040.3.peg.515

11. phosphoribosylaminoimidazolesuccinocarboxamide synthase (PRASCSi), EC 6.3.2.6
   5-amino-1-(5-phospho-D-ribosyl)imidazole-4-carboxylate + L-aspartate(1-) + ATP => (S)-2-[5-Amino-1-(5-phospho-D-ribosyl)imidazole-4-carboxamido]succinate + ADP + H+ + phosphate  (cytosol)
   Genes: 565040.3.peg.539

12. GAR transformylase-T (GART), EC 2.1.2, 2.1.2.-
   ATP + Formate + N1-(5-Phospho-D-ribosyl)glycinamide => ADP + N2-Formyl-N1-(5-phospho-D-ribosyl)glycinamide + H+ + phosphate  (cytosol)
   Genes: 565040.3.peg.541

Genes: 565040.3.peg.1546, 565040.3.peg.1043, 565040.3.peg.514, 565040.3.peg.515, 565040.3.peg.541, 565040.3.peg.523, 565040.3.peg.521, 565040.3.peg.522, 565040.3.peg.539, 565040.3.peg.538